Metabolic pathways - Trachymyrmex cornetzi (part 2 of 7)
KEGG pathway tcz01100
Organism: Trachymyrmex cornetzi (Eukaryotes > Animals > Insects > Hymenoptera)
The steps and any description are KEGG's general ones. This genome's genes are matched to them by orthology.
Only part of this genome's gene assignments is listed here.

## Gluconeogenesis, oxaloacetate => fructose-6P (module M00003, complete in this genome)
2. Phosphoenolpyruvate <=> 2-Phospho-D-glycerate. Reaction R00658 (Eno), as in step 9 of module M00001.
3. 2-Phospho-D-glycerate <=> 3-Phospho-D-glycerate. Reaction R01518 (Pglym78), as in step 8 of module M00001.
4. 3-Phospho-D-glycerate <=> 3-Phospho-D-glyceroyl phosphate. Reaction R01512 (Pgk), as in step 7 of module M00001.
5. 3-Phospho-D-glyceroyl phosphate <=> D-Glyceraldehyde 3-phosphate. Reaction R01061 or R01063.
6. D-Glyceraldehyde 3-phosphate <=> Glycerone phosphate. Reaction R01015 (Tpi), as in step 5 of module M00001.
7. Glycerone phosphate + D-Glyceraldehyde 3-phosphate <=> D-Fructose 1,6-bisphosphate. Reaction R01068 (Ald1), as in step 4 of module M00001.
8. D-Fructose 1,6-bisphosphate <=> D-Fructose 6-phosphate. D-Fructose 1,6-bisphosphate + H2O <=> D-Fructose 6-phosphate + Orthophosphate (R00762, EC 3.1.3.11). Catalysed by fructose-1,6-bisphosphatase I: fbp (108770954).

## Adenine ribonucleotide degradation, AMP => Urate (module M00958, complete in this genome)
1. AMP <=> IMP. AMP + H2O <=> IMP + Ammonia (R00181, EC 3.5.4.6). Catalysed by AMP deaminase: AMPdeam (108766078).
2. IMP <=> Inosine. IMP + H2O <=> Inosine + Orthophosphate (R01126, EC 3.1.3.5). Catalysed by 5'-nucleotidase: 108770596; 5'-nucleotidase: 108765567.
3. From the substrate of step 1: AMP <=> Adenosine. AMP + H2O <=> Adenosine + Orthophosphate (R00183, EC 3.1.3.5). Catalysed by 5'-nucleotidase: 108770596; 5'-nucleotidase: 108765567.
4. Adenosine <=> Inosine. Reaction R01560.
5. Inosine <=> Hypoxanthine. Inosine + Orthophosphate <=> Hypoxanthine + alpha-D-Ribose 1-phosphate (R01863, EC 2.4.2.1). Catalysed by purine-nucleoside phosphorylase: 108769915.
6. Hypoxanthine <=> Xanthine. Hypoxanthine + NAD+ + H2O <=> Xanthine + NADH + H+ (R01768, EC 1.17.1.4). Catalysed by xanthine dehydrogenase/oxidase: ry (108758589), 108761335, 108761390. Alternatively: Hypoxanthine + Oxygen + H2O <=> Xanthine + Hydrogen peroxide (R01769, EC 1.17.3.2). Catalysed by xanthine dehydrogenase/oxidase: ry, 108761335, 108761390.
7. Xanthine <=> Urate. Xanthine + NAD+ + H2O <=> Urate + NADH + H+ (R02103, EC 1.17.1.4). Catalysed by xanthine dehydrogenase/oxidase: ry, 108761335, 108761390. Alternatively: Xanthine + H2O + Oxygen <=> Urate + Hydrogen peroxide (R02107, EC 1.17.3.2). Catalysed by xanthine dehydrogenase/oxidase: ry, 108761335, 108761390.

## Glucuronate pathway (uronate pathway) (module M00014, complete in this genome)
1. UDP-glucose <=> UDP-glucuronate. UDP-glucose + H2O + 2 NAD+ <=> UDP-glucuronate + 2 NADH + 2 H+ (R00286, EC 1.1.1.22). Catalysed by UDPglucose 6-dehydrogenase: sgl (108768363).
2. UDP-glucuronate <=> beta-D-Glucuronoside. UDP-glucuronate + ROH <=> UDP + beta-D-Glucuronoside (R01383, EC 2.4.1.17). Catalysed by glucuronosyltransferase: 108760513.
3. beta-D-Glucuronoside <=> D-Glucuronate. H2O + beta-D-Glucuronoside <=> D-Glucuronate + Alcohol (R01478, EC 3.2.1.31). Catalysed by beta-glucuronidase: 108759951.
4. D-Glucuronate <=> L-Gulonate. L-Gulonate + NADP+ <=> D-Glucuronate + NADPH + H+ (R01481, EC 1.1.1.2). Catalysed by alcohol dehydrogenase (NADP+): 108765411.
5. L-Gulonate <=> 3-Dehydro-L-gulonate. L-Gulonate + NAD+ <=> 3-Dehydro-L-gulonate + NADH + H+ (R02640, EC 1.1.1.45). Catalysed by L-gulonate 3-dehydrogenase: Had1 (108762898).
6. 3-Dehydro-L-gulonate <=> L-Xylulose. Reaction R01905.
7. L-Xylulose <=> Xylitol. Reaction R01904.
8. Xylitol <=> D-Xylulose. Xylitol + NAD+ <=> D-Xylulose + NADH + H+ (R01896, EC 1.1.1.14). Catalysed by L-iditol 2-dehydrogenase: 108762975.
9. D-Xylulose <=> D-Xylulose 5-phosphate. ATP + D-Xylulose <=> ADP + D-Xylulose 5-phosphate (R01639, EC 2.7.1.17). Catalysed by xylulokinase: 108760208.

## Heme biosynthesis, animals and fungi, glycine => heme (module M00868, complete in this genome)
1. Glycine <=> 5-Aminolevulinate. Succinyl-CoA + Glycine <=> 5-Aminolevulinate + CoA + CO2 (R00830, EC 2.3.1.37). Catalysed by 5-aminolevulinate synthase: Alas (108765500).
2. 5-Aminolevulinate <=> Porphobilinogen. 2 5-Aminolevulinate <=> Porphobilinogen + 2 H2O (R00036, EC 4.2.1.24). Catalysed by porphobilinogen synthase: Pbgs (108766061).
3. Porphobilinogen <=> Hydroxymethylbilane. Reaction R00084.
4. Hydroxymethylbilane <=> Uroporphyrinogen III. Hydroxymethylbilane <=> Uroporphyrinogen III + H2O (R03165, EC 4.2.1.75). Catalysed by uroporphyrinogen-III synthase: Uros1 (108769503).
5. Uroporphyrinogen III <=> Coproporphyrinogen III. Uroporphyrinogen III <=> Coproporphyrinogen III + 4 CO2 (R03197, EC 4.1.1.37). Catalysed by uroporphyrinogen decarboxylase: Urod (108760032).
6. Coproporphyrinogen III <=> Protoporphyrinogen IX. Coproporphyrinogen III + Oxygen <=> Protoporphyrinogen IX + 2 CO2 + 2 H2O (R03220, EC 1.3.3.3). Catalysed by coproporphyrinogen III oxidase: Coprox (108769065).
7. Protoporphyrinogen IX <=> Protoporphyrin. Protoporphyrinogen IX + 3 Oxygen <=> Protoporphyrin + 3 Hydrogen peroxide (R03222, EC 1.3.3.4). Catalysed by protoporphyrinogen/coproporphyrinogen III oxidase: Ppox (108765677).
8. Protoporphyrin <=> Heme. Protoporphyrin + Fe2+ <=> Heme + 2 H+ (R00310, EC 4.98.1.1). Catalysed by protoporphyrin/coproporphyrin ferrochelatase: FeCH (108769475).

## Pyrimidine degradation, uracil => beta-alanine, thymine => 3-aminoisobutanoate (module M00046, complete in this genome)
1. Uracil <=> 5,6-Dihydrouracil. 5,6-Dihydrouracil + NADP+ <=> Uracil + NADPH + H+ (R00978, EC 1.3.1.2). Catalysed by dihydropyrimidine dehydrogenase (NADP+): su(r) (108757345).
2. 5,6-Dihydrouracil <=> 3-Ureidopropionate. 5,6-Dihydrouracil + H2O <=> 3-Ureidopropionate (R02269, EC 3.5.2.2). Catalysed by dihydropyrimidinase: CRMP (108769000).
3. 3-Ureidopropionate <=> beta-Alanine. 3-Ureidopropionate + H2O <=> beta-Alanine + CO2 + Ammonia (R00905, EC 3.5.1.6). Catalysed by beta-ureidopropionase: pyd3 (108768112).
4. New starting compound: Thymine <=> (R)-5,6-Dihydrothymine. (R)-5,6-Dihydrothymine + NADP+ <=> Thymine + NADPH + H+ (R01415, EC 1.3.1.2). Catalysed by dihydropyrimidine dehydrogenase (NADP+): su(r).
5. (R)-5,6-Dihydrothymine <=> (R)-3-Ureidoisobutyrate. (R)-5,6-Dihydrothymine + H2O <=> (R)-3-Ureidoisobutyrate (R03055, EC 3.5.2.2). Catalysed by dihydropyrimidinase: CRMP.
6. (R)-3-Ureidoisobutyrate <=> (R)-3-Amino-2-methylpropanoate. (R)-3-Ureidoisobutyrate + H2O <=> (R)-3-Amino-2-methylpropanoate + CO2 + Ammonia (R04666, EC 3.5.1.6). Catalysed by beta-ureidopropionase: pyd3.

## Citrate cycle, second carbon oxidation, 2-oxoglutarate => oxaloacetate (module M00011, complete in this genome)
1. 2-Oxoglutarate + Enzyme N6-(lipoyl)lysine => [Dihydrolipoyllysine-residue succinyltransferase] S-succinyldihydrolipoyllysine. Reaction R00621 then R03316 or R01700.
2. [Dihydrolipoyllysine-residue succinyltransferase] S-succinyldihydrolipoyllysine => Succinyl-CoA + Enzyme N6-(dihydrolipoyl)lysine. Succinyl-CoA + Enzyme N6-(dihydrolipoyl)lysine <=> CoA + [Dihydrolipoyllysine-residue succinyltransferase] S-succinyldihydrolipoyllysine (R02570, EC 2.3.1.61). Catalysed by 2-oxoglutarate dehydrogenase E2 component (dihydrolipoamide succinyltransferase): 108761466.
3. Enzyme N6-(dihydrolipoyl)lysine <=> Enzyme N6-(lipoyl)lysine. Reaction R07618 (108758366), as in step 4 of module M00036.
4. Succinyl-CoA <=> Succinate. GTP + Succinate + CoA <=> GDP + Orthophosphate + Succinyl-CoA (R00432, EC 6.2.1.4). Catalysed by succinyl-CoA synthetase alpha subunit: Scsalpha1 (108762733); succinyl-CoA synthetase beta subunit: ScsbetaA (108766436). Alternatively: ITP + Succinate + CoA <=> IDP + Orthophosphate + Succinyl-CoA (R00727, EC 6.2.1.4). Catalysed by succinyl-CoA synthetase alpha subunit: Scsalpha1; succinyl-CoA synthetase beta subunit: ScsbetaA.
5. Succinate <=> Fumarate. Quinone + Succinate <=> Hydroquinone + Fumarate (R02164, EC 1.3.5.1). Catalysed by succinate dehydrogenase (ubiquinone) cytochrome b560 subunit: 108769246; succinate dehydrogenase (ubiquinone) membrane anchor subunit: SdhD (108766114).
6. Fumarate <=> (S)-Malate. (S)-Malate <=> Fumarate + H2O (R01082, EC 4.2.1.2). Catalysed by fumarate hydratase, class II: 108771124.
7. (S)-Malate <=> Oxaloacetate. (S)-Malate + NAD+ <=> Oxaloacetate + NADH + H+ (R00342, EC 1.1.1.37). Catalysed by malate dehydrogenase: Mdh1 (108762525).

## Malonate semialdehyde pathway, propanoyl-CoA => acetyl-CoA (module M00013, complete in this genome)
1. Propanoyl-CoA <=> Propenoyl-CoA. Electron-transferring flavoprotein + Propanoyl-CoA <=> Reduced electron-transferring flavoprotein + Propenoyl-CoA (R04432, EC 1.3.8.1). Catalysed by butyryl-CoA dehydrogenase: Arc42.
2. Propenoyl-CoA <=> 3-Hydroxypropionyl-CoA. 3-Hydroxypropionyl-CoA <=> Propenoyl-CoA + H2O (R03045, EC 4.2.1.17). Catalysed by enoyl-CoA hydratase: Echs1; enoyl-CoA hydratase / long-chain 3-hydroxyacyl-CoA dehydrogenase: Mtpalpha.
3. 3-Hydroxypropionyl-CoA <=> 3-Hydroxypropanoate. 3-Hydroxypropanoate + CoA <=> 3-Hydroxypropionyl-CoA + H2O (R03158, EC 3.1.2.4). Catalysed by 3-hydroxyisobutyryl-CoA hydrolase: Hibch (108764716).
4. 3-Hydroxypropanoate <=> 3-Oxopropanoate. 3-Hydroxypropanoate + NAD+ <=> 3-Oxopropanoate + NADH + H+ (R01608, EC 1.1.1.59). Catalysed by 3-hydroxyisobutyrate/3-hydroxypropionate dehydrogenase: 108758076.
5. 3-Oxopropanoate <=> Acetyl-CoA. 3-Oxopropanoate + CoA + NAD+ <=> Acetyl-CoA + CO2 + NADH + H+ (R00705, EC 1.2.1.18, 1.2.1.27). Catalysed by malonate-semialdehyde dehydrogenase (acetylating) / methylmalonate-semialdehyde dehydrogenase: 108768285. Alternatively: 3-Oxopropanoate + CoA + NADP+ <=> Acetyl-CoA + CO2 + NADPH + H+ (R00706, EC 1.2.1.18). Catalysed by malonate-semialdehyde dehydrogenase (acetylating) / methylmalonate-semialdehyde dehydrogenase: 108768285.

## C5 isoprenoid biosynthesis, mevalonate pathway (module M00095, complete in this genome)
1. Acetyl-CoA <=> Acetoacetyl-CoA. Reaction R00238 (yip2, Mtpbeta), as in step 28 of module M00087.
2. Acetoacetyl-CoA + Acetyl-CoA <=> (S)-3-Hydroxy-3-methylglutaryl-CoA. (S)-3-Hydroxy-3-methylglutaryl-CoA + CoA <=> Acetyl-CoA + H2O + Acetoacetyl-CoA (R01978, EC 2.3.3.10). Catalysed by hydroxymethylglutaryl-CoA synthase: Hmgs (108757855).
3. (S)-3-Hydroxy-3-methylglutaryl-CoA <=> (R)-Mevalonate. (R)-Mevalonate + CoA + 2 NADP+ <=> (S)-3-Hydroxy-3-methylglutaryl-CoA + 2 NADPH + 2 H+ (R02082, EC 1.1.1.34). Catalysed by hydroxymethylglutaryl-CoA reductase (NADPH): Hmgcr (108763383).
4. (R)-Mevalonate <=> (R)-5-Phosphomevalonate. Reaction R02245.
5. (R)-5-Phosphomevalonate <=> (R)-5-Diphosphomevalonate. ATP + (R)-5-Phosphomevalonate <=> ADP + (R)-5-Diphosphomevalonate (R03245, EC 2.7.4.2). Catalysed by phosphomevalonate kinase: Pmvk (108758306).
6. (R)-5-Diphosphomevalonate <=> Isopentenyl diphosphate. ATP + (R)-5-Diphosphomevalonate <=> ADP + Orthophosphate + Isopentenyl diphosphate + CO2 (R01121, EC 4.1.1.33). Catalysed by diphosphomevalonate decarboxylase: Mvd (108767040).
7. Isopentenyl diphosphate <=> Dimethylallyl diphosphate (R01123, EC 5.3.3.2). Catalysed by isopentenyl-diphosphate Delta-isomerase: Idi (108762165).

## Tetrahydrobiopterin biosynthesis, GTP => BH4 (module M00842, complete in this genome)
1. GTP <=> Formamidopyrimidine nucleoside triphosphate. GTP + H2O <=> Formamidopyrimidine nucleoside triphosphate (R00428, EC 3.5.4.16). Catalysed by GTP cyclohydrolase IA: 108759491.
2. Formamidopyrimidine nucleoside triphosphate <=> 2,5-Diaminopyrimidine nucleoside triphosphate. Formamidopyrimidine nucleoside triphosphate + H2O <=> 2,5-Diaminopyrimidine nucleoside triphosphate + Formate (R05046, EC 3.5.4.16). Catalysed by GTP cyclohydrolase IA: 108759491.
3. 2,5-Diaminopyrimidine nucleoside triphosphate <=> 2,5-Diamino-6-(5'-triphosphoryl-3',4'-trihydroxy-2'-oxopentyl)-amino-4-oxopyrimidine (R05048, EC 3.5.4.16). Catalysed by GTP cyclohydrolase IA: 108759491.
4. 2,5-Diamino-6-(5'-triphosphoryl-3',4'-trihydroxy-2'-oxopentyl)-amino-4-oxopyrimidine <=> 7,8-Dihydroneopterin 3'-triphosphate. 7,8-Dihydroneopterin 3'-triphosphate + H2O <=> 2,5-Diamino-6-(5'-triphosphoryl-3',4'-trihydroxy-2'-oxopentyl)-amino-4-oxopyrimidine (R04639, EC 3.5.4.16). Catalysed by GTP cyclohydrolase IA: 108759491.
5. 7,8-Dihydroneopterin 3'-triphosphate <=> 6-Pyruvoyltetrahydropterin. 7,8-Dihydroneopterin 3'-triphosphate <=> 6-Pyruvoyltetrahydropterin + Triphosphate (R04286, EC 4.2.3.12). Catalysed by 6-pyruvoyltetrahydropterin/6-carboxytetrahydropterin synthase: purple (108763414).
6. 6-Pyruvoyltetrahydropterin <=> Tetrahydrobiopterin. Tetrahydrobiopterin + 2 NADP+ <=> 6-Pyruvoyltetrahydropterin + 2 NADPH + 2 H+ (R08208, EC 1.1.1.153). Catalysed by sepiapterin reductase: Sptr (108770920).

## Coenzyme A biosynthesis, pantothenate => CoA (module M00120, complete in this genome)
1. Pantothenate <=> D-4'-Phosphopantothenate. ATP + Pantothenate <=> ADP + D-4'-Phosphopantothenate (R03018, EC 2.7.1.33). Catalysed by type II pantothenate kinase: fbl (108759556).
2. D-4'-Phosphopantothenate <=> (R)-4'-Phosphopantothenoyl-L-cysteine. ATP + D-4'-Phosphopantothenate + L-Cysteine <=> AMP + Diphosphate + (R)-4'-Phosphopantothenoyl-L-cysteine (R04230, EC 6.3.2.51). Catalysed by phosphopantothenate---cysteine ligase (ATP): Ppcs (108763506).
3. (R)-4'-Phosphopantothenoyl-L-cysteine <=> Pantetheine 4'-phosphate. (R)-4'-Phosphopantothenoyl-L-cysteine <=> Pantetheine 4'-phosphate + CO2 (R03269, EC 4.1.1.36). Catalysed by phosphopantothenoylcysteine decarboxylase: Ppcdc (108759869).
4. Pantetheine 4'-phosphate <=> Dephospho-CoA. ATP + Pantetheine 4'-phosphate <=> Diphosphate + Dephospho-CoA (R03035, EC 2.7.7.3). Catalysed by phosphopantetheine adenylyltransferase / dephospho-CoA kinase: Ppat-Dpck (108763293).
5. Dephospho-CoA <=> CoA. ATP + Dephospho-CoA <=> ADP + CoA (R00130, EC 2.7.1.24). Catalysed by phosphopantetheine adenylyltransferase / dephospho-CoA kinase: Ppat-Dpck.

## Sphingosine biosynthesis (module M00099, complete in this genome)
1. Palmitoyl-CoA <=> 3-Dehydrosphinganine. Palmitoyl-CoA + L-Serine <=> 3-Dehydrosphinganine + CoA + CO2 (R01281, EC 2.3.1.50). Catalysed by serine palmitoyltransferase: Spt-I (108760226).
2. 3-Dehydrosphinganine <=> Sphinganine. Sphinganine + NADP+ <=> 3-Dehydrosphinganine + NADPH + H+ (R02978, EC 1.1.1.102). Catalysed by 3-dehydrosphinganine reductase: Kdsr (108762609).
3. Sphinganine <=> Dihydroceramide. Acyl-CoA + Sphinganine <=> CoA + Dihydroceramide (R06517, EC 2.3.1.291). Catalysed by sphingoid base N-palmitoyltransferase: schlank (108760746).
4. Dihydroceramide <=> N-Acylsphingosine. Dihydroceramide + 2 Ferrocytochrome b5 + Oxygen + 2 H+ <=> N-Acylsphingosine + 2 Ferricytochrome b5 + 2 H2O (R06519, EC 1.14.19.17). Catalysed by sphingolipid 4-desaturase/C4-monooxygenase: ifc (108766920).
5. N-Acylsphingosine <=> Sphingosine. N-Acylsphingosine + H2O <=> Fatty acid + Sphingosine (R01494, EC 3.5.1.23). Catalysed by alkaline ceramidase: bwa (108763361); neutral ceramidase: CDase (108765088).

## N-glycan precursor trimming (module M00073, complete in this genome)
1. (Glc)3 (GlcNAc)2 (Man)9 (Asn)1 <=> (Glc)2 (GlcNAc)2 (Man)9 (Asn)1. H2O + G00009 <=> beta-D-Glucose + G00171 (R05979, EC 3.2.1.106). Catalysed by mannosyl-oligosaccharide glucosidase: GCS1 (108770552).
2. (Glc)2 (GlcNAc)2 (Man)9 (Asn)1 <=> (Glc)1 (GlcNAc)2 (Man)9 (Asn)1. H2O + G00171 <=> D-Glucose + G00010 (R05980, EC 3.2.1.207). Catalysed by mannosyl-oligosaccharide alpha-1,3-glucosidase: GCS2alpha (108769638).
3. (Glc)1 (GlcNAc)2 (Man)9 (Asn)1 <=> (GlcNAc)2 (Man)9 (Asn)1. H2O + G00010 <=> D-Glucose + G00011 (R05981, EC 3.2.1.207). Catalysed by mannosyl-oligosaccharide alpha-1,3-glucosidase: GCS2alpha.
4. (GlcNAc)2 (Man)9 (Asn)1 <=> (GlcNAc)2 (Man)8 (Asn)1. H2O + G00011 <=> D-Mannose + G10694 (R06722, EC 3.2.1.209). Catalysed by endoplasmic reticulum Man9GlcNAc2 1,2-alpha-mannosidase: alpha-Man-Ib (108764821).
5. (GlcNAc)2 (Man)8 (Asn)1 <=> (GlcNAc)2 (Man)5 (Asn)1. G10694 + 3 H2O <=> G00012 + 3 D-Mannose (R12479, EC 3.2.1.113). Catalysed by mannosyl-oligosaccharide alpha-1,2-mannosidase: alpha-Man-Ia (108771102).

## Guanine ribonucleotide degradation, GMP => Urate (module M00959, complete in this genome)
1. GMP <=> Guanosine. GMP + H2O <=> Guanosine + Orthophosphate (R01227, EC 3.1.3.5). Catalysed by 5'-nucleotidase: 108770596; 5'-nucleotidase: 108765567.
2. Guanosine <=> Guanine. Guanosine + Orthophosphate <=> Guanine + alpha-D-Ribose 1-phosphate (R02147, EC 2.4.2.1). Catalysed by purine-nucleoside phosphorylase: 108769915.
3. Guanine <=> Xanthine. Guanine + H2O <=> Xanthine + Ammonia (R01676, EC 3.5.4.3). Catalysed by guanine deaminase: DhpD (108765073).
4. Xanthine <=> Urate. Reaction R02103 (ry, 108761335, 108761390), as in step 7 of module M00958. Alternatively: Reaction R02107 (ry, 108761335, 108761390), as in step 7 of module M00958.

## Inositol phosphate metabolism, PI=> PIP2 => Ins(1,4,5)P3 => Ins(1,3,4,5)P4 (module M00130, complete in this genome)
1. 1-Phosphatidyl-D-myo-inositol <=> 1-Phosphatidyl-1D-myo-inositol 4-phosphate. ATP + 1-Phosphatidyl-D-myo-inositol <=> ADP + 1-Phosphatidyl-1D-myo-inositol 4-phosphate (R03361, EC 2.7.1.67). Catalysed by phosphatidylinositol 4-kinase A: Pi4KIIIalpha (108769200); phosphatidylinositol 4-kinase B: fwd (108762751).
2. 1-Phosphatidyl-1D-myo-inositol 4-phosphate <=> 1-Phosphatidyl-D-myo-inositol 4,5-bisphosphate. ATP + 1-Phosphatidyl-1D-myo-inositol 4-phosphate <=> ADP + 1-Phosphatidyl-D-myo-inositol 4,5-bisphosphate (R03469, EC 2.7.1.68). Catalysed by 1-phosphatidylinositol-4-phosphate 5-kinase: PIP5K59B (108763486).
3. 1-Phosphatidyl-D-myo-inositol 4,5-bisphosphate <=> D-myo-Inositol 1,4,5-trisphosphate. 1-Phosphatidyl-D-myo-inositol 4,5-bisphosphate + H2O <=> D-myo-Inositol 1,4,5-trisphosphate + 1,2-Diacyl-sn-glycerol (R03435, EC 3.1.4.11). Catalysed by phosphatidylinositol phospholipase C, gamma-1: sl (108763260); phosphatidylinositol phospholipase C, epsilon: 108762499.
4. D-myo-Inositol 1,4,5-trisphosphate <=> 1D-myo-Inositol 1,3,4,5-tetrakisphosphate. ATP + D-myo-Inositol 1,4,5-trisphosphate <=> ADP + 1D-myo-Inositol 1,3,4,5-tetrakisphosphate (R03433, EC 2.7.1.127). Catalysed by 1D-myo-inositol-triphosphate 3-kinase: IP3K1 (108759958).

## Glycine cleavage system (module M00621, complete in this genome)
1. Glycine + Lipoylprotein <=> [Protein]-S8-aminomethyldihydrolipoyllysine + CO2 (R03425, EC 1.4.4.2). Catalysed by glycine cleavage system P protein (glycine dehydrogenase): 108767611.
2. [Protein]-S8-aminomethyldihydrolipoyllysine + Tetrahydrofolate <=> Dihydrolipoylprotein + 5,10-Methylenetetrahydrofolate + Ammonia (R04125, EC 2.1.2.10). Catalysed by glycine cleavage system T protein (aminomethyltransferase): 108765930.
3. Dihydrolipoylprotein <=> Lipoylprotein. Dihydrolipoylprotein + NAD+ <=> Lipoylprotein + NADH + H+ (R03815, EC 1.8.1.4). Catalysed by dihydrolipoyl dehydrogenase: 108758366.
4. From the substrate of step 2: Glycine + Tetrahydrofolate <=> Ammonia + 5,10-Methylenetetrahydrofolate. Glycine + Tetrahydrofolate + NAD+ <=> 5,10-Methylenetetrahydrofolate + Ammonia + CO2 + NADH + H+ (R01221, EC 1.4.1.27). Catalysed by glycine cleavage system P protein (glycine dehydrogenase): 108767611; dihydrolipoyl dehydrogenase: 108758366; glycine cleavage system T protein (aminomethyltransferase): 108765930; glycine cleavage system H protein: ppl (108770878).

## Fatty acid biosynthesis, initiation (module M00082, complete in this genome)
1. Acetyl-CoA <=> Malonyl-CoA. ATP + Acetyl-CoA + HCO3- <=> ADP + Orthophosphate + Malonyl-CoA (R00742, EC 6.4.1.2). Catalysed by acetyl-CoA carboxylase / biotin carboxylase 1: ACC (108761637).
2. Malonyl-CoA <=> Malonyl-[acyl-carrier protein]. Malonyl-CoA + Acyl-carrier protein <=> CoA + Malonyl-[acyl-carrier protein] (R01626, EC 2.3.1.85). Catalysed by fatty acid synthase, animal type: 108759248, 108759835, 108761569, 108765847.
3. From the substrate of step 1: Acetyl-CoA <=> Acetyl-[acyl-carrier protein]. Acetyl-CoA + Acyl-carrier protein <=> CoA + Acetyl-[acyl-carrier protein] (R01624, EC 2.3.1.85). Catalysed by fatty acid synthase, animal type: 108759248, 108759835, 108761569, 108765847.
4. Acetyl-[acyl-carrier protein] + Malonyl-[acyl-carrier protein] <=> Acetoacetyl-[acp]. Reaction R04355 (108759248, 108759835, 108761569, 108765847, 108760418), as in step 1 of module M00083.

## Triacylglycerol biosynthesis (module M00089, complete in this genome)
1. sn-Glycerol 3-phosphate <=> 1-Acyl-sn-glycerol 3-phosphate. sn-Glycerol 3-phosphate + Acyl-CoA <=> 1-Acyl-sn-glycerol 3-phosphate + CoA (R00851, EC 2.3.1.15). Catalysed by glycerol-3-phosphate O-acyltransferase 1/2: mino (108758436).
2. 1-Acyl-sn-glycerol 3-phosphate <=> Phosphatidate. Phosphatidate + CoA <=> 1-Acyl-sn-glycerol 3-phosphate + Acyl-CoA (R02241, EC 2.3.1.51). Catalysed by lysophosphatidate acyltransferase: Agpat1 (108769694); lysocardiolipin and lysophospholipid acyltransferase: 108761896; lysophospholipid acyltransferase 1/2: oys (108762694); lysophosphatidic acid acyltransferase / lysophosphatidylinositol acyltransferase: 108757490.
3. Phosphatidate <=> 1,2-Diacyl-sn-glycerol. Phosphatidate + H2O <=> 1,2-Diacyl-sn-glycerol + Orthophosphate (R02239, EC 3.1.3.4). Catalysed by phosphatidate phosphatase LPIN: Lpin (108757895).
4. 1,2-Diacyl-sn-glycerol <=> Triacylglycerol. Triacylglycerol + CoA <=> 1,2-Diacyl-sn-glycerol + Acyl-CoA (R02251, EC 2.3.1.20). Catalysed by diacylglycerol O-acyltransferase 1: mdy (108763743).

## UDP-GlcNAc biosynthesis, eukaryotes, Fru-6P => UDP-GlcNAc (module M00892, complete in this genome)
1. D-Fructose 6-phosphate <=> D-Glucosamine 6-phosphate. L-Glutamine + D-Fructose 6-phosphate <=> L-Glutamate + D-Glucosamine 6-phosphate (R00768, EC 2.6.1.16). Catalysed by glutamine---fructose-6-phosphate transaminase (isomerizing): Gfat2 (108769706).
2. D-Glucosamine 6-phosphate <=> N-Acetyl-D-glucosamine 6-phosphate. Acetyl-CoA + D-Glucosamine 6-phosphate <=> CoA + N-Acetyl-D-glucosamine 6-phosphate (R02058, EC 2.3.1.4). Catalysed by glucosamine-phosphate N-acetyltransferase: Gnpnat (108761481).
3. N-Acetyl-D-glucosamine 6-phosphate <=> N-Acetyl-alpha-D-glucosamine 1-phosphate (R08193, EC 5.4.2.3). Catalysed by phosphoacetylglucosamine mutase: nst (108762510).
4. N-Acetyl-alpha-D-glucosamine 1-phosphate <=> UDP-N-acetyl-alpha-D-glucosamine. UTP + N-Acetyl-alpha-D-glucosamine 1-phosphate <=> Diphosphate + UDP-N-acetyl-alpha-D-glucosamine (R00416, EC 2.7.7.23). Catalysed by UDP-N-acetylglucosamine/UDP-N-acetylgalactosamine diphosphorylase: mmy (108770150).

## Serine biosynthesis, glycerate-3P => serine (module M00020, complete in this genome)
1. 3-Phospho-D-glycerate <=> 3-Phosphonooxypyruvate. 3-Phospho-D-glycerate + NAD+ <=> 3-Phosphonooxypyruvate + NADH + H+ (R01513, EC 1.1.1.95). Catalysed by D-3-phosphoglycerate dehydrogenase / 2-oxoglutarate reductase: 108767896.
2. 3-Phosphonooxypyruvate <=> O-Phospho-L-serine. O-Phospho-L-serine + 2-Oxoglutarate <=> 3-Phosphonooxypyruvate + L-Glutamate (R04173, EC 2.6.1.52). Catalysed by phosphoserine aminotransferase: 108764922.
3. O-Phospho-L-serine <=> L-Serine. O-Phospho-L-serine + H2O <=> L-Serine + Orthophosphate (R00582, EC 3.1.3.3). Catalysed by phosphoserine phosphatase: aay (108757655).

## GABA (gamma-Aminobutyrate) shunt (module M00027, complete in this genome)
1. L-Glutamate <=> 4-Aminobutanoate. L-Glutamate <=> 4-Aminobutanoate + CO2 (R00261, EC 4.1.1.15). Catalysed by glutamate decarboxylase: Gad1 (108759414).
2. 4-Aminobutanoate <=> Succinate semialdehyde. 4-Aminobutanoate + 2-Oxoglutarate <=> Succinate semialdehyde + L-Glutamate (R01648, EC 2.6.1.19). Catalysed by 4-aminobutyrate aminotransferase / (S)-3-amino-2-methylpropionate transaminase: Gabat (108759871).
3. Succinate semialdehyde <=> Succinate. Succinate semialdehyde + NAD+ + H2O <=> Succinate + NADH + H+ (R00713, EC 1.2.1.24). Catalysed by succinate-semialdehyde dehydrogenase: Ssadh (108768155).

## C10-C20 isoprenoid biosynthesis, non-plant eukaryotes (module M00367, complete in this genome)
1. Dimethylallyl diphosphate + Isopentenyl diphosphate <=> Geranyl diphosphate. Dimethylallyl diphosphate + Isopentenyl diphosphate <=> Diphosphate + Geranyl diphosphate (R01658, EC 2.5.1.1). Catalysed by farnesyl diphosphate synthase: 108769749, 108769751, 108770562; geranylgeranyl diphosphate synthase, type III: 108762118.
2. Geranyl diphosphate + Isopentenyl diphosphate <=> trans,trans-Farnesyl diphosphate. Geranyl diphosphate + Isopentenyl diphosphate <=> Diphosphate + trans,trans-Farnesyl diphosphate (R02003, EC 2.5.1.10). Catalysed by farnesyl diphosphate synthase: 108769749, 108769751, 108770562; geranylgeranyl diphosphate synthase, type III: 108762118.
3. trans,trans-Farnesyl diphosphate + Isopentenyl diphosphate <=> Geranylgeranyl diphosphate. trans,trans-Farnesyl diphosphate + Isopentenyl diphosphate <=> Diphosphate + Geranylgeranyl diphosphate (R02061, EC 2.5.1.29). Catalysed by geranylgeranyl diphosphate synthase, type III: 108762118.

## Adenine ribonucleotide biosynthesis, IMP => ADP,ATP (module M00049, complete in this genome)
1. IMP <=> N6-(1,2-Dicarboxyethyl)-AMP. GTP + IMP + L-Aspartate <=> GDP + Orthophosphate + N6-(1,2-Dicarboxyethyl)-AMP (R01135, EC 6.3.4.4). Catalysed by adenylosuccinate synthase: Adss (108765428).
2. N6-(1,2-Dicarboxyethyl)-AMP <=> AMP. N6-(1,2-Dicarboxyethyl)-AMP <=> Fumarate + AMP (R01083, EC 4.3.2.2). Catalysed by adenylosuccinate lyase: Adsl.
3. AMP => ADP. ATP + AMP <=> 2 ADP (R00127, EC 2.7.4.3). Catalysed by adenylate kinase: 108760627. Alternatively: Nucleoside triphosphate + AMP <=> NDP + ADP (R00333, EC 2.7.4.10). Catalysed by nucleoside-triphosphate--adenylate kinase: Ak3 (108758190).
4. ADP <=> ATP. Reaction R00331.

## Inositol phosphate metabolism, Ins(1,3,4)P3 => phytate (module M00132, complete in this genome)
1. 1D-myo-Inositol 1,3,4-trisphosphate <=> 1D-myo-Inositol 1,3,4,6-tetrakisphosphate. ATP + 1D-myo-Inositol 1,3,4-trisphosphate <=> ADP + 1D-myo-Inositol 1,3,4,6-tetrakisphosphate (R03429, EC 2.7.1.159). Catalysed by inositol-1,3,4-trisphosphate 5/6-kinase / inositol-tetrakisphosphate 1-kinase: 108765242.
2. 1D-myo-Inositol 1,3,4,6-tetrakisphosphate <=> 1D-myo-Inositol 1,3,4,5,6-pentakisphosphate. ATP + 1D-myo-Inositol 1,3,4,6-tetrakisphosphate <=> ADP + 1D-myo-Inositol 1,3,4,5,6-pentakisphosphate (R03478, EC 2.7.1.140). Catalysed by inositol-polyphosphate multikinase: Ipk2 (108764226).
3. 1D-myo-Inositol 1,3,4,5,6-pentakisphosphate <=> Phytic acid. Phytic acid + ADP <=> 1D-myo-Inositol 1,3,4,5,6-pentakisphosphate + ATP (R05202, EC 2.7.1.158). Catalysed by inositol-pentakisphosphate 2-kinase: Ipk1 (108760778).

## Citrate cycle, first carbon oxidation, oxaloacetate => 2-oxoglutarate (module M00010, complete in this genome)
1. Oxaloacetate + Acetyl-CoA <=> Citrate. Reaction R00351.
2. Citrate <=> Isocitrate. Reaction R01325 then R01900 or R01324.
3. Isocitrate <=> 2-Oxoglutarate. Isocitrate + NADP+ <=> Oxalosuccinate + NADPH + H+ (R01899, EC 1.1.1.42). Catalysed by isocitrate dehydrogenase: Idh (108770177). Then: Oxalosuccinate <=> 2-Oxoglutarate + CO2 (R00268, EC 1.1.1.42). Catalysed by isocitrate dehydrogenase: Idh. Alternatively: Isocitrate + NADP+ <=> 2-Oxoglutarate + CO2 + NADPH + H+ (R00267, EC 1.1.1.42). Catalysed by isocitrate dehydrogenase: Idh.

## Acylglycerol degradation (module M00098, complete in this genome)
1. Triacylglycerol <=> 1,2-Diacyl-sn-glycerol. Triacylglycerol + H2O <=> 1,2-Diacyl-sn-glycerol + Fatty acid (R02250, EC 3.1.1.3). Catalysed by patatin-like phospholipase domain-containing protein 2: bmm (108759876).
2. 1,2-Diacyl-sn-glycerol <=> 1-Acylglycerol. 1,2-Diacyl-sn-glycerol + H2O <=> 1-Acylglycerol + Fatty acid (R02687, EC 3.1.1.3). Catalysed by patatin-like phospholipase domain-containing protein 2: bmm.
3. 1-Acylglycerol <=> Glycerol. 1-Acylglycerol + H2O <=> Glycerol + Fatty acid (R01351, EC 3.1.1.23). Catalysed by abhydrolase domain-containing protein 16A: 108764180.

## Galactose degradation, Leloir pathway, galactose => alpha-D-glucose-1P (module M00632, complete in this genome)
1. D-Galactose <=> alpha-D-Galactose (R10619, EC 5.1.3.3). Catalysed by aldose 1-epimerase: 108764648.
2. alpha-D-Galactose <=> alpha-D-Galactose 1-phosphate. ATP + alpha-D-Galactose <=> ADP + alpha-D-Galactose 1-phosphate (R01092, EC 2.7.1.6). Catalysed by galactokinase: 108769363.
3. alpha-D-Galactose 1-phosphate + UDP-glucose <=> UDP-alpha-D-galactose + D-Glucose 1-phosphate. Reaction R00955.
4. UDP-alpha-D-galactose <=> UDP-glucose. UDP-glucose <=> UDP-alpha-D-galactose (R00291, EC 5.1.3.2). Catalysed by UDP-glucose 4-epimerase: Gale (108758243).

## Phosphatidylcholine (PC) biosynthesis, choline => PC (module M00090, complete in this genome)
1. Choline <=> Choline phosphate. ATP + Choline <=> ADP + Choline phosphate (R01021, EC 2.7.1.32). Catalysed by choline/ethanolamine kinase: 108769199.
2. Choline phosphate <=> CDP-choline. CTP + Choline phosphate <=> Diphosphate + CDP-choline (R01890, EC 2.7.7.15). Catalysed by choline-phosphate cytidylyltransferase: 108764422.
3. CDP-choline <=> Phosphatidylcholine. CDP-choline + 1,2-Diacyl-sn-glycerol <=> CMP + Phosphatidylcholine (R01321, EC 2.7.8.2). Catalysed by choline/ethanolamine phosphotransferase: bbc (108769038).

## Phosphatidylethanolamine (PE) biosynthesis, ethanolamine => PE (module M00092, complete in this genome)
1. Ethanolamine <=> Ethanolamine phosphate. ATP + Ethanolamine <=> ADP + Ethanolamine phosphate (R01468, EC 2.7.1.82). Catalysed by ethanolamine kinase: eas (108769395); choline/ethanolamine kinase: 108769199.
2. Ethanolamine phosphate <=> CDP-ethanolamine. CTP + Ethanolamine phosphate <=> Diphosphate + CDP-ethanolamine (R02038, EC 2.7.7.14). Catalysed by ethanolamine-phosphate cytidylyltransferase: Pect (108761520).
3. CDP-ethanolamine <=> Phosphatidylethanolamine. CDP-ethanolamine + 1,2-Diacyl-sn-glycerol <=> CMP + Phosphatidylethanolamine (R02057, EC 2.7.8.1). Catalysed by ethanolaminephosphotransferase: 108762069; choline/ethanolamine phosphotransferase: bbc.

## Glycogen biosynthesis, glucose-1P => glycogen/starch (module M00854, complete in this genome)
1. D-Glucose 1-phosphate <=> UDP-glucose. UTP + D-Glucose 1-phosphate <=> Diphosphate + UDP-glucose (R00289, EC 2.7.7.9). Catalysed by UTP--glucose-1-phosphate uridylyltransferase: UGP (108760397).
2. UDP-glucose <=> Amylose. UDP-glucose + Amylose <=> UDP + Amylose (R00292, EC 2.4.1.11). Catalysed by glycogen synthase: GlyS (108761703); glycogenin: Gyg (108767527).
3. From the substrate of step 1: D-Glucose 1-phosphate <=> ADP-glucose. Reaction R00948.
4. ADP-glucose <=> Amylose. Reaction R02421.
5. Amylose <=> Starch (R02110, EC 2.4.1.18). Catalysed by 1,4-alpha-glucan branching enzyme: AGBE (108760744).

## Lipoic acid biosynthesis, animals and bacteria, octanoyl-ACP => dihydrolipoyl-H => dihydrolipoyl-E2 (module M00883, complete in this genome)
1. Octanoyl-[acp] <=> [Glycine cleavage system H]-N6-octanoyl-L-lysine. Octanoyl-[acp] + Glycine cleavage system H <=> [Glycine cleavage system H]-N6-octanoyl-L-lysine + Acyl-carrier protein (R12428, EC 2.3.1.181). Catalysed by lipoyl(octanoyl) transferase 2: Lipt2 (108767768).
2. [Glycine cleavage system H]-N6-octanoyl-L-lysine <=> Dihydrolipoylprotein. [Glycine cleavage system H]-N6-octanoyl-L-lysine + [Fe-S] cluster scaffold protein carrying a [4Fe-4S]2+ cluster + 2 S-Adenosyl-L-methionine + 2 Reduced [2Fe-2S] ferredoxin + 8 H+ <=> Dihydrolipoylprotein + [Fe-S] cluster scaffold protein + 2 Hydrogen sulfide + 4 Fe2+ + 2 L-Methionine + 2 5'-Deoxyadenosine + 2 Oxidized [2Fe-2S] ferredoxin (R12424, EC 2.8.1.8). Catalysed by lipoyl synthase: Las (108761201).
3. Dihydrolipoylprotein <=> Enzyme N6-(dihydrolipoyl)lysine. Dihydrolipoylprotein + Lipoyl-carrier protein E2 <=> Glycine cleavage system H + Enzyme N6-(dihydrolipoyl)lysine (R12432, EC 2.3.1.204). Catalysed by lipoyltransferase 1: Lipt1 (108757545).

## Cysteine biosynthesis, homocysteine + serine => cysteine (module M00338, complete in this genome)
1. L-Serine + L-Homocysteine <=> L-Cystathionine. L-Serine + L-Homocysteine <=> L-Cystathionine + H2O (R01290, EC 4.2.1.22). Catalysed by cystathionine beta-synthase: Cbs (108760199).
2. L-Cystathionine <=> L-Cysteine. L-Cystathionine + H2O <=> L-Cysteine + Ammonia + 2-Oxobutanoate (R01001, EC 4.4.1.1). Catalysed by cystathionine gamma-lyase: 108768818.

## Glutathione biosynthesis, glutamate => glutathione (module M00118, complete in this genome)
1. L-Glutamate <=> gamma-L-Glutamyl-L-cysteine. ATP + L-Glutamate + L-Cysteine <=> ADP + Orthophosphate + gamma-L-Glutamyl-L-cysteine (R00894, EC 6.3.2.2). Catalysed by glutamate---cysteine ligase catalytic subunit: Gclc (108760363); glutamate---cysteine ligase regulatory subunit: Gclm (108761923).
2. gamma-L-Glutamyl-L-cysteine <=> Glutathione. ATP + gamma-L-Glutamyl-L-cysteine + Glycine <=> ADP + Orthophosphate + Glutathione (R00497, EC 6.3.2.3). Catalysed by glutathione synthase: 108758705.

## Proline biosynthesis, glutamate => proline (module M00015, complete in this genome)
1. L-Glutamate <=> L-Glutamyl 5-phosphate. ATP + L-Glutamate <=> ADP + L-Glutamyl 5-phosphate (R00239, EC 2.7.2.11). Catalysed by delta-1-pyrroline-5-carboxylate synthetase: P5CS (108770249).
2. L-Glutamyl 5-phosphate <=> L-Glutamate 5-semialdehyde. L-Glutamate 5-semialdehyde + Orthophosphate + NADP+ <=> L-Glutamyl 5-phosphate + NADPH + H+ (R03313, EC 1.2.1.41). Catalysed by delta-1-pyrroline-5-carboxylate synthetase: P5CS.
